Arginine and proline metabolism in Escherichia coli str. K-12 substr. MG1655
Subsystem of AGORA 1.03 Escherichia coli str. K-12 substr. MG1655, a genome-scale metabolic model of Escherichia coli str. K-12 substr. MG1655. It holds 32 reactions and 32 genes.

1. 5-deoxyadenosine nuclosidase (5DOAN)
   5-Deoxyadenosine + Water => 5-deoxyribose + Adenine  (cytosol)

2. Trans-aconitate methyltransferase (ACONMT), EC 2.1.1.144
   trans-Aconitate + S-Adenosyl-L-methionine => E-3-carboxy-2-pentenedioate 6-methyl ester + S-Adenosyl-L-homocysteine  (cytosol)
   Genes: 511145.12.peg.1587

3. acetylornithine transaminase (ACOTA), EC 2.6.1.11
   N(2)-acetyl-L-ornithine + 2-Oxoglutarate <=> 2-acetamido-5-oxopentanoate + L-glutamate(1-)  (cytosol)
   Genes: 511145.12.peg.1358 or 511145.12.peg.1820 or 511145.12.peg.2754 or 511145.12.peg.3453

4. glutamate 5-kinase (GLU5K), EC 2.7.2.11
   ATP + L-glutamate(1-) => ADP + L-Glutamate 5-phosphate  (cytosol)
   Genes: 511145.12.peg.244

5. Glutamate-5-semialdehyde dehydrogenase, reversible (G5SDr)
   L-Glutamate 5-phosphate + proton + Nicotinamide adenine dinucleotide phosphate - reduced <=> L-Glutamate 5-semialdehyde + Nicotinamide adenine dinucleotide phosphate + hydrogenphosphate  (cytosol)
   Genes: 511145.12.peg.245

6. ornithine transacetylase (ORNTAC), EC 2.3.1.35
   N(2)-acetyl-L-ornithine + L-glutamate(1-) <=> N-acetyl-L-glutamate(2-) + Ornithine  (cytosol)
   Genes: 511145.12.peg.4078

7. acetylglutamate kinase (ACGK), EC 2.7.2.8
   N-acetyl-L-glutamate(2-) + ATP => N-acetyl-L-gamma-glutamyl phosphate(3-) + ADP  (cytosol)
   Genes: 511145.12.peg.4080

8. Adenosylmethionine decarboxylase (ADMDCr)
   S-Adenosyl-L-methionine + proton <=> S-Adenosylmethioninamine + carbon dioxide  (cytosol)
   Genes: 511145.12.peg.122

9. allophanate hydrolase (ALPHNH), EC 3.5.1.54
   Allophanate + Water + 3 proton => 2 carbon dioxide + 2 Ammonium  (cytosol)
   Genes: 511145.12.peg.741 and 511145.12.peg.742

10. arginine decarboxylase (ARGDC), EC 4.1.1.19
   L-argininium(1+) + proton => agmatinium(2+) + carbon dioxide  (cytosol)
   Genes: 511145.12.peg.3032 or 511145.12.peg.4248

11. agmatinase (AGMT), EC 3.5.3.11
   agmatinium(2+) + Water => Putrescine + Urea  (cytosol)
   Genes: 511145.12.peg.3031

12. Putrescine Transaminase (PTRCTA), EC 2.6.1.29, 2.6.1.82
   2-Oxoglutarate + Putrescine => 4-Aminobutanal + L-glutamate(1-)  (cytosol)
   Genes: 511145.12.peg.3167

13. Arginine succinyltransferase (AST), EC 2.3.1.109
   L-argininium(1+) + Succinyl-CoA => Coenzyme A + proton + N2-Succinyl-L-arginine  (cytosol)
   Genes: 511145.12.peg.1819

14. Succinylarginine dihydrolase (SADH), EC 3.5.3.23
   2 Water + 2 proton + N2-Succinyl-L-arginine => carbon dioxide + 2 Ammonium + N2-Succinyl-L-ornithine  (cytosol)
   Genes: 511145.12.peg.1817

15. Succinylornithine transaminase (SOTA), EC 2.6.1.81
   2-Oxoglutarate + N2-Succinyl-L-ornithine => L-glutamate(1-) + N2-Succinyl-L-glutamate 5-semialdehyde  (cytosol)
   Genes: 511145.12.peg.1820

16. Succinylglutamic semialdehyde dehydrogenase (SGSAD), EC 1.2.1.71
   Water + Nicotinamide adenine dinucleotide + N2-Succinyl-L-glutamate 5-semialdehyde => 2 proton + Nicotinamide adenine dinucleotide - reduced + N2-Succinyl-L-glutamate  (cytosol)
   Genes: 511145.12.peg.1818

17. Succinylglutamate desuccinylase (SGDS), EC 3.5.1.96
   Water + N2-Succinyl-L-glutamate => L-glutamate(1-) + Succinate  (cytosol)
   Genes: 511145.12.peg.1816

18. Carbamate kinase (CBMK)
   ATP + carbon dioxide + Ammonium => ADP + Carbamoyl phosphate + 2 proton  (cytosol)
   Genes: 511145.12.peg.330 or 511145.12.peg.542

19. N-acetylornithine carbamoyltransferase (ACOCT)
   N(2)-acetyl-L-ornithine + Carbamoyl phosphate => N-Acetyl-L-citrulline + hydrogenphosphate  (cytosol)
   Genes: 511145.12.peg.277 or 511145.12.peg.4384

20. L-Erythro-4-Hydroxyglutamate:2-Oxoglutarate Aminotransferase (EHGLAT), EC 2.6.1.23
   2-Oxoglutarate + erythro-4-hydroxy-L-glutamate(1-) => 4-hydroxy-2-oxoglutarate(2-) + L-glutamate(1-)  (cytosol)
   Genes: 511145.12.peg.959

21. 2-dehydro-3-deoxy-phosphogluconate aldolase (DDPGA), EC 4.1.3.16, 4.1.3.42
   4-hydroxy-2-oxoglutarate(2-) <=> glyoxylate + pyruvate  (cytosol)
   Genes: 511145.12.peg.1928

22. gamma-glutamyl-gamma aminobutyric acid dehydrogenase (GGGABADr), EC 1.2.1.-
   gamma-glutamyl-gamma-butyraldehyde + Water + Nicotinamide adenine dinucleotide phosphate <=> gamma-glutamyl-gamma aminobutyric acid + 2 proton + Nicotinamide adenine dinucleotide phosphate - reduced  (cytosol)
   Genes: 511145.12.peg.1356

23. Gamma-glutamyl-gamma aminobutyric acid dehydrogenase, NAD (GGGABARr)
   gamma-glutamyl-gamma-butyraldehyde + Water + Nicotinamide adenine dinucleotide <=> gamma-glutamyl-gamma aminobutyric acid + 2 proton + Nicotinamide adenine dinucleotide - reduced  (cytosol)
   Genes: 511145.12.peg.1356

24. methylthioadenosine nucleosidase (MTAN), EC 3.2.2.16, 3.2.2.9
   5-Methylthioadenosine + Water => 5-Methylthio-D-ribose + Adenine  (cytosol)
   Genes: 511145.12.peg.165

25. L-ProlineNADP+ 5-oxidoreductase (P5CRyr)
   Nicotinamide adenine dinucleotide phosphate + L-proline <=> 1-Pyrroline-5-carboxylate + 2 proton + Nicotinamide adenine dinucleotide phosphate - reduced  (cytosol)
   Genes: 511145.12.peg.398

26. L-ProlineNAD+ 5-Oxidoreductase (PRO1x), EC 1.5.1.2, 1.5.99.8
   Nicotinamide adenine dinucleotide + L-proline => 1-Pyrroline-5-carboxylate + 2 proton + Nicotinamide adenine dinucleotide - reduced  (cytosol)
   Genes: 511145.12.peg.398

27. Proline Dehydrogenase (PROD2), EC 1.5.-.-, 1.5.99.8
   Flavin adenine dinucleotide oxidized + L-proline => 1-Pyrroline-5-carboxylate + Flavin adenine dinucleotide reduced + proton  (cytosol)
   Genes: 511145.12.peg.1052

28. Proline dehydrogenase (trans-4-Hydroxy-L-proline) (PROD3)
   trans-4-hydroxy-L-proline + Flavin adenine dinucleotide oxidized <=> L-1-Pyrroline-3-hydroxy-5-carboxylate + Flavin adenine dinucleotide reduced + proton  (cytosol)
   Genes: 511145.12.peg.1052

29. Glutathionylspermidine amidase (GSPMDA), EC 3.5.1.-, 3.5.1.78
   Glutathionylspermidine + Water => Reduced glutathione + Spermidine  (cytosol)
   Genes: 511145.12.peg.3083

30. Glutathionylspermidine synthetase (GSPMDS), EC 6.3.1.8, 6.3.1.9
   ATP + Reduced glutathione + Spermidine => ADP + Glutathionylspermidine + proton + hydrogenphosphate  (cytosol)
   Genes: 511145.12.peg.3083

31. Spermidine acetyltransferase (SPMDAT1), EC 2.3.1.57
   Acetyl-CoA + Spermidine => N(1)-acetylspermidinium(2+) + Coenzyme A + proton  (cytosol)
   Genes: 511145.12.peg.1655

32. Spermidine acetyltransferase (N8) (SPMDAT2), EC 2.3.1.57, 2.6.1.29
   Acetyl-CoA + Spermidine => Coenzyme A + proton + N(8)-acetylspermidinium(2+)  (cytosol)
   Genes: 511145.12.peg.1655